Escherichia coli str. K-12 substr. MG1655 merged with RP_model_1_1 (brsynth/rptools): seed:Methionine Biosynthesis/Methionine to Adenosylmethionine
Organism: Escherichia coli K-12
8 reactions and 11 genes.
The model file names no subsystems; reactions are grouped by the subsystem or pathway that their identifiers have in BiGG, VMH, KEGG or MetaCyc, so a group may be only a fragment of its pathway.

1. R276A6E5E, EC 2.5.1.6
   H2O + ATP + L-methionine -> diphosphate + S-adenosyl-L-methionine + phosphate  (cytoplasm)
   Genes: METK_ECOLI

2. R580F11A7, EC 1.1.1.3
   H(+) + L-aspartate 4-semialdehyde + NADPH <-> L-homoserine + NADP(+)  (cytoplasm)
   Genes: AK1H_ECOLI or AK2H_ECOLI

3. R9C8B0865, EC 2.3.1.46
   L-homoserine + succinyl-CoA -> CoA + O-succinyl-L-homoserine  (cytoplasm)
   Genes: META_ECOLI

4. RE3CAD578, EC 2.7.1.39
   ATP + L-homoserine -> H(+) + O-phosphonato-L-homoserine(2-) + ADP  (cytoplasm)
   Genes: KHSE_ECOLI

5. R5F46211E, EC 2.3.1.30
   CoA + O-acetyl-L-serine <-> acetyl-CoA + L-serine  (cytoplasm)
   Genes: CYSE_ECOLI

6. R97CA8345, EC 3.2.2.9
   S-adenosyl-L-homocysteine + H2O -> adenine + S-(5-deoxy-D-ribos-5-yl)-L-homocysteine  (cytoplasm)
   Genes: MTNN_ECOLI

7. RA0B9C5E6, EC 2.5.1.47, 2.5.1.65
   O-acetyl-L-serine + hydrogen sulfide -> acetate + L-cysteine  (cytoplasm)
   Genes: CYSK_ECOLI or CYSM_ECOLI

8. RFDEE4B89, EC 4.4.1.1, 4.4.1.28, 4.4.1.8
   H2O + L-cysteine -> H(+) + NH4(+) + pyruvate + hydrogen sulfide  (cytoplasm)
   Genes: METC_ECOLI or TNAA_ECOLI

Genes: METK_ECOLI, AK1H_ECOLI, AK2H_ECOLI, CYSE_ECOLI, MTNN_ECOLI, META_ECOLI, CYSK_ECOLI, CYSM_ECOLI, KHSE_ECOLI, METC_ECOLI, TNAA_ECOLI